72361.9 (emmamglass/ProbioticsAndWomensHealth): genome-scale metabolic model of Bacillus vallismortis
File 72361.9.sbml in the GitHub repository emmamglass/ProbioticsAndWomensHealth.

The model has 1459 reactions, 1539 metabolites and 1324 genes. Metabolites by compartment: cytosol 1494, extracellular 45.
The model file names no subsystems; reactions are grouped by the subsystem or pathway that their identifiers have in BiGG, VMH, KEGG or MetaCyc, so a group may be only a fragment of its pathway.

Subsystems (reactions, genes):
- Reactions with no subsystem: 121, 198
- Purine metabolism: 86, 102
- Pyrimidine metabolism: 69, 63
- Exchange and demand reactions: 46, 0
- Fatty acid biosynthesis: 42, 35
- Arginine and proline metabolism: 40, 59
- Transport: 40, 0
- Cysteine and methionine metabolism: 39, 52
- Glycine, serine and threonine metabolism: 33, 44
- Glycolysis / Gluconeogenesis: 32, 60
- Porphyrin and chlorophyll metabolism: 31, 41
- Amino sugar and nucleotide sugar metabolism: 25, 33
- Pentose phosphate pathway: 24, 41
- Alanine, aspartate and glutamate metabolism: 24, 43
- Biosynthesis of 12-, 14- and 16-membered macrolides: 24, 6
- Galactose metabolism: 23, 24
- Ubiquinone and other terpenoid-quinone biosynthesis: 22, 28
- Valine, leucine and isoleucine degradation: 22, 27
- Phenylalanine metabolism: 21, 26
- Glycerophospholipid metabolism: 21, 27
- Metabolism of xenobiotics by cytochrome P450: 20, 6
- Phenylalanine, tyrosine and tryptophan biosynthesis: 20, 29
- Pentose and glucuronate interconversions: 20, 28
- Fatty acid elongation: 20, 7
- Starch and sucrose metabolism: 18, 27
- Valine, leucine and isoleucine biosynthesis: 18, 12
- Nicotinate and nicotinamide metabolism: 17, 27
- Tyrosine metabolism: 16, 15
- Pantothenate and CoA biosynthesis: 16, 19
- Folate biosynthesis: 16, 20
- One carbon pool by folate: 15, 17
- Fructose and mannose metabolism: 15, 27
- Benzoate degradation: 14, 19
- Histidine metabolism: 13, 17
- Citrate cycle (TCA cycle): 13, 19
- Thiamine metabolism: 13, 18
- Glyoxylate and dicarboxylate metabolism: 13, 27
- Terpenoid backbone biosynthesis: 13, 14
- Methane metabolism: 12, 16
- Lysine biosynthesis: 12, 25
- Vitamin B6 metabolism: 12, 10
- Inositol phosphate metabolism: 12, 18
- Glycerolipid metabolism: 11, 26
- Butanoate metabolism: 11, 12
- Riboflavin metabolism: 10, 16
- Drug metabolism - other enzymes: 10, 15
- Tryptophan metabolism: 10, 14
- Chlorocyclohexane and chlorobenzene degradation: 10, 9
- Chloroalkane and chloroalkene degradation: 9, 16
- Pyruvate metabolism: 9, 29
- Ascorbate and aldarate metabolism: 9, 12
- Propanoate metabolism: 9, 11
- Selenocompound metabolism: 8, 29
- Sulfur metabolism: 8, 14
- Biotin metabolism: 8, 8
- Peptidoglycan biosynthesis: 8, 11
- Glutathione metabolism: 8, 11
- Drug metabolism - cytochrome P450: 7, 7
- Aminobenzoate degradation: 7, 15
- Limonene and pinene degradation: 7, 11
- Streptomycin biosynthesis: 7, 17
- beta-Alanine metabolism: 7, 11
- Fatty Acid Degradation: 6, 21
- Arachidonic acid metabolism: 6, 4
- Glucosinolate biosynthesis: 6, 1
- Sphingolipid metabolism: 5, 6
- Steroid hormone biosynthesis: 5, 2
- Geraniol degradation: 5, 3
- D-Alanine metabolism: 4, 11
- Nitrotoluene degradation: 4, 6
- Nitrogen metabolism: 4, 15
- Monoterpenoid biosynthesis: 4, 1
- Lysine degradation: 4, 7
- Phenylpropanoid biosynthesis: 4, 4
- Toluene degradation: 4, 3
- D-Glutamine and D-glutamate metabolism: 4, 6
- Taurine and hypotaurine metabolism: 4, 6
- Xylene degradation: 4, 5
- Clavulanic acid biosynthesis: 4, 2
- Carotenoid biosynthesis: 4, 2
- Naphthalene degradation: 3, 7
- Fluorobenzoate degradation: 3, 3
- Styrene degradation: 3, 5
- Cyanoamino acid metabolism: 3, 4
- alpha-Linolenic acid metabolism: 3, 1
- Lipoic acid metabolism: 2, 3
- Lipopolysaccharide biosynthesis: 2, 2
- Synthesis and degradation of ketone bodies: 2, 3
- Butirosin and neomycin biosynthesis: 2, 4
- Penicillin and cephalosporin biosynthesis: 2, 5
- Caprolactam degradation: 2, 4
- molybdenum cofactor biosynthesis: 2, 8
- D-Arginine and D-ornithine metabolism: 2, 1
- Polyketide sugar unit biosynthesis: 2, 2
- Ethylbenzene degradation: 2, 2
- Carbon fixation in photosynthetic organisms: 2, 3
- Aminoacyl-tRNA biosynthesis: 2, 4
- Biosynthesis of siderophore group nonribosomal peptides: 2, 2
- flaviolin dimer and mompain biosynthesis: 2, 1
- Sesquiterpenoid and triterpenoid biosynthesis: 2, 1
- Retinol metabolism: 1, 4
- Biosynthesis of unsaturated fatty acids: 1, 15
- cyanate degradation: 1, 5
- superpathway of cytosolic glycolysis (plants), pyruvate dehydrogenase and TCA cycle: 1, 5
- Ether lipid metabolism: 1, 3
- acetyl-CoA fermentation to butanoate II: 1, 2
- fatty acid beta-oxidation II (peroxisome): 1, 6
- Carbon fixation pathways in prokaryotes: 1, 1
- Steroid degradation: 1, 1
- glycerol degradation V: 1, 5
- pyruvate fermentation to acetate and lactate I: 1, 9
- nylon-6 oligomer degradation: 1, 1
- trehalose degradation I (low osmolarity): 1, 1
- unsaturated, even numbered fatty acid beta-oxidation: 1, 1
- ribose phosphorylation: 1, 1
- Biosynthesis of ansamycins: 1, 2
- Puromycin biosynthesis: 1, 1
- superpathway of seleno-compound metabolism: 1, 6
- fructoselysine and psicoselysine degradation: 1, 1
- beta-alanine biosynthesis II: 1, 2
- N-Glycan biosynthesis: 1, 2
- lactose degradation II: 1, 1
- C5-Branched dibasic acid metabolism: 1, 2
- enterobacterial common antigen biosynthesis: 1, 1
- superpathway of (Kdo)2-lipid A biosynthesis: 1, 1
- Phosphonate and phosphinate metabolism: 1, 1
- citrate lyase activation: 1, 1
- base-degraded thiamine salvage: 1, 1
- poly(ribitol phosphate) wall teichoic acid biosynthesis I (B. subtilis): 1, 0
- oleoresin monoterpene volatiles biosynthesis: 1, 0
- iron reduction and absorption: 1, 0
- rubber biosynthesis: 1, 0
- L-lysine biosynthesis I: 1, 0
- nitrogen fixation I (ferredoxin): 1, 0
- nitrite-dependent anaerobic methane oxidation: 1, 0
- hydrogen production I: 1, 0
- nitrogen fixation II (flavodoxin): 1, 0

Biomass reaction Biomass Reaction: 0.4 Protein biosynthesis + 0.15 RNA transcription + 0.05 DNA replication + 0.05 Lipid + 0.2 Cell Wall polymer + 0.2 Cofactor Pool + 20 H2O + 20 ATP => Biomass + 20 ADP + 20 Phosphate